One subsystem of E. coli iJR904 (bioasp/meneco-pp), a genome-scale metabolic model of an organism or community that the file does not name: 93 reactions.
The model file names no subsystems; reactions are grouped by the subsystem or pathway that their identifiers have in BiGG, VMH, KEGG or MetaCyc, so a group may be only a fragment of its pathway.

1. Silver transport out via proton antiport
   Silver [cytosol] + H+ [extraorganism] → H+ [cytosol] + Silver [extraorganism]

2. Aerobactin reductase
   2 arbtn-fe3 + FADH2 → 2 H+ + 2 Fe2+ + FAD + 2 Aerobactin minus Fe3  (cytosol)

3. Aerobactin secretion (to periplasm)
   Aerobactin minus Fe3 [cytosol] + H+ [periplasm] → H+ [cytosol] + Aerobactin minus Fe3 [periplasm]

4. Aerobactin reductase
   2 arbtn-fe3 + Reduced FMN → 2 H+ + FMN C17H19N4O9P + 2 Fe2+ + 2 Aerobactin minus Fe3  (cytosol)

5. Aerobactin reductase
   2 arbtn-fe3 + Reduced riboflavin → 2 H+ + Riboflavin C17H20N4O6 + 2 Fe2+ + 2 Aerobactin minus Fe3  (cytosol)

6. Aerobactin Fe-loading reaction (spontaneous)
   Aerobactin minus Fe3 + Iron (Fe3+) → arbtn-fe3  (extraorganism)

7. Arsenate reductase, EC 1.20.4.1
   Arsenate + 2 Reduced glutathione → H2O + Oxidized glutathione + Arsenite  (cytosol)

8. Calcium (Ca+2) transport out via proton antiport (periplasm)
   Calcium [cytosol] + H+ [periplasm] → H+ [cytosol] + Calcium [periplasm]

9. Calcium / sodium antiporter (1:1)
   Calcium [cytosol] + Sodium [periplasm] ⇌ Sodium [cytosol] + Calcium [periplasm]

10. Cadmium (Cd+2) ABC transporter (periplasm), EC 3.6.3.3, 3.6.3.46
   ATP C10H12N5O13P3 [cytosol] + Cadmium [cytosol] + H2O [cytosol] → ADP C10H12N5O10P2 [cytosol] + H+ [cytosol] + Cadmium [periplasm] + Phosphate [cytosol]

11. Cadmium (Cd+2) transport out via proton antiport (periplasm)
   Cadmium [cytosol] + H+ [periplasm] → H+ [cytosol] + Cadmium [periplasm]

12. Chloride transport out via proton antiport (2:1) (periplasm)
   2 Chloride [periplasm] + H+ [cytosol] → 2 Chloride [cytosol] + H+ [periplasm]

13. Coprogen(Fe(III)) reductase
   2 Coprogen + FADH2 → 2 H+ + 2 Fe2+ + FAD + 2 cpgn-un  (cytosol)

14. Coprogen(Fe(III)) reductase
   2 Coprogen + Reduced FMN → 2 H+ + FMN C17H19N4O9P + 2 Fe2+ + 2 cpgn-un  (cytosol)

15. Coprogen(Fe(III)) reductase
   2 Coprogen + Reduced riboflavin → 2 H+ + Riboflavin C17H20N4O6 + 2 Fe2+ + 2 cpgn-un  (cytosol)

16. Coprogen unloaded secretion (extracellular)
   cpgn-un [periplasm] + H+ [periplasm] → H+ [cytosol] + cpgn-un [extraorganism]

17. Coprogen Fe-loading reaction (spontaneaous)
   cpgn-un + Iron (Fe3+) → Coprogen  (extraorganism)

18. Copper (Cu +1) ABC transporter (periplasm), EC 3.6.3.54
   ATP C10H12N5O13P3 [cytosol] + Cu+ [cytosol] + H2O [cytosol] → ADP C10H12N5O10P2 [cytosol] + H+ [cytosol] + Cu+ [periplasm] + Phosphate [cytosol]

19. Cuprous Oxidase (Cu+1), EC 1.16.3
   4 Cu+ + 4 H+ + O2 → 2 H2O + 4 Copper  (periplasm)

20. Copper transport in via permease (no H+)
   Copper [periplasm] → Copper [cytosol]

21. Copper (Cu+2) ABC transporter (periplasm), EC 3.6.3, 3.6.3.4
   ATP C10H12N5O13P3 [cytosol] + Copper [cytosol] + H2O [cytosol] → ADP C10H12N5O10P2 [cytosol] + H+ [cytosol] + Phosphate [cytosol] + Copper [periplasm]

22. Cyanide sulfurtransferase (periplasmic), EC 2.8.1.1
   Hydrogen cyanide + Thiosulfate → Thiocyanate + Sulfite + H+  (periplasm)

23. FMNH2-dependent monooxygenase, EC 1.14.14.5
   Reduced FMN + Isethionic acid + O2 → Sulfite + H+ + FMN C17H19N4O9P + Glycolaldehyde + H2O  (cytosol)

24. FMNH2-dependent monooxygenase (butanesulfonate), EC 1.14.14.5
   Butanesulfonate + Reduced FMN + O2 → Sulfite + H+ + FMN C17H19N4O9P + H2O + Butanal C4H8O  (cytosol)

25. FMNH2-dependent monooxygenase (sulfoacetate)
   Reduced FMN + O2 + Sulfoacetate → Sulfite + H+ + FMN C17H19N4O9P + H2O + Glyoxylate  (cytosol)

26. Iron (II) transport via ABC system (periplasm)
   ATP C10H12N5O13P3 [cytosol] + Fe2+ [periplasm] + H2O [cytosol] → ADP C10H12N5O10P2 [cytosol] + H+ [cytosol] + Phosphate [cytosol] + Fe2+ [cytosol]

27. Iron (II) transport in via proton symport (periplasm)
   Fe2+ [periplasm] + H+ [periplasm] → H+ [cytosol] + Fe2+ [cytosol]

28. Iron (+2) transport in via permease (no H+)
   Fe2+ [periplasm] → Fe2+ [cytosol]

29. Iron transport from ferric-dicitrate via ABC system (periplasm)
   ATP C10H12N5O13P3 [cytosol] + Fe(III)dicitrate [periplasm] + H2O [cytosol] → ADP C10H12N5O10P2 [cytosol] + H+ [cytosol] + Iron (Fe3+) [cytosol] + 2 Citrate [cytosol] + Phosphate [cytosol]

30. Ferric 2,3-dihydroxybenzoylserine transport via ABC system (periplasm)
   ATP C10H12N5O13P3 [cytosol] + Ferric 2,3-dihydroxybenzoylserine [periplasm] + H2O [cytosol] → ADP C10H12N5O10P2 [cytosol] + H+ [cytosol] + Ferric 2,3-dihydroxybenzoylserine [cytosol] + Phosphate [cytosol]

31. Release of Fe(III) from ferric 2,3-dihydroxybenzoylserine
   Ferric 2,3-dihydroxybenzoylserine → Iron (Fe3+) + 2,3-dihydroxybenzoylserine  (cytosol)

32. Ferric-dicitrate transport via ABC system (periplasm)
   ATP C10H12N5O13P3 [cytosol] + Fe(III)hydroxamate [periplasm] + H2O [cytosol] → ADP C10H12N5O10P2 [cytosol] + H+ [cytosol] + Fe(III)hydroxamate [cytosol] + Phosphate [cytosol]

33. Fe(III)hydroxamate reductase
   2 Fe(III)hydroxamate + Reduced FMN → 2 H+ + FMN C17H19N4O9P + 2 fe3hox-un + 2 Fe2+  (cytosol)

34. Fe(III)hydroxamate unloaded secretion
   fe3hox-un [cytosol] + H+ [periplasm] → H+ [cytosol] + fe3hox-un [periplasm]

35. Fe(III)hydroxamate reductase
   2 Fe(III)hydroxamate + Reduced riboflavin → 2 H+ + 2 fe3hox-un + Riboflavin C17H20N4O6 + 2 Fe2+  (cytosol)

36. Fe(III) hydroxamate Fe-loading reaction (spontaneaous)
   Iron (Fe3+) + fe3hox-un → Fe(III)hydroxamate  (extraorganism)

37. Ferrichrome transport via ABC system (periplasm), EC 3.6.3.34
   ATP C10H12N5O13P3 [cytosol] + Ferrichrome [periplasm] + H2O [cytosol] → ADP C10H12N5O10P2 [cytosol] + H+ [cytosol] + Phosphate [cytosol] + Ferrichrome [cytosol]

38. Ferrichrome reductase
   FADH2 + 2 Ferrichrome → 2 H+ + 2 fecrm-un + 2 Fe2+ + FAD  (cytosol)

39. Ferrichrome (minus Fe) secretion (to periplasm)
   fecrm-un [cytosol] + H+ [periplasm] → fecrm-un [periplasm] + H+ [cytosol]

40. Ferrichrome (minus Fe) secretion (to extracellular)
   fecrm-un [periplasm] + H+ [periplasm] → H+ [cytosol] + fecrm-un [extraorganism]

41. Ferrichrome Fe(III)-loading reaction (spontaneous)
   Iron (Fe3+) + fecrm-un → Ferrichrome  (extraorganism)

42. Ferrichrome reductase
   2 Ferrichrome + Reduced FMN → 2 H+ + FMN C17H19N4O9P + 2 fecrm-un + 2 Fe2+  (cytosol)

43. Ferrichrome reductase
   2 Ferrichrome + Reduced riboflavin → 2 H+ + 2 fecrm-un + Riboflavin C17H20N4O6 + 2 Fe2+  (cytosol)

44. Fe-enterobactin transport via ABC system (periplasm), EC 3.6.3.34
   ATP C10H12N5O13P3 [cytosol] + Fe-enterobactin [periplasm] + H2O [cytosol] → ADP C10H12N5O10P2 [cytosol] + H+ [cytosol] + Phosphate [cytosol] + Fe-enterobactin [cytosol]

45. Enterochelin Esterase (Fe containing)
   Fe-enterobactin + 3 H2O → 3 H+ + Iron (Fe3+) + 3 2,3-dihydroxybenzoylserine  (cytosol)

46. Fe-enterobactin reduction (Fe(III)-unloading)
   FADH2 + 2 Fe-enterobactin → 2 H+ + 2 Enterochelin + 2 Fe2+ + FAD  (cytosol)

47. Enterochelin Esterase, EC 3.1.1
   Enterochelin + 3 H2O → 3 H+ + 3 2,3-dihydroxybenzoylserine  (cytosol)

48. Fe-enterobactin reduction (Fe(III)-unloading)
   2 Fe-enterobactin + Reduced FMN → 2 H+ + FMN C17H19N4O9P + 2 Enterochelin + 2 Fe2+  (cytosol)

49. Fe-enterobactin reduction (Fe(III)-unloading)
   2 Fe-enterobactin + Reduced riboflavin → 2 H+ + 2 Enterochelin + Riboflavin C17H20N4O6 + 2 Fe2+  (cytosol)

50. Enterochelin transport (secretion periplasm)
   Enterochelin [periplasm] + H+ [periplasm] → H+ [cytosol] + Enterochelin [extraorganism]

51. Enterobactin Fe(III) binding (spontaneous)
   Enterochelin + Iron (Fe3+) → Fe-enterobactin  (extraorganism)

52. Ferroxamine transport via ABC system (periplasm)
   ATP C10H12N5O13P3 [cytosol] + Generic ferrioxamine-Fe-III [periplasm] + H2O [cytosol] → ADP C10H12N5O10P2 [cytosol] + H+ [cytosol] + Phosphate [cytosol] + Generic ferrioxamine-Fe-III [cytosol]

53. Ferroxamine reductase
   FADH2 + 2 Generic ferrioxamine-Fe-III → 2 H+ + 2 feoxam-un + 2 Fe2+ + FAD  (cytosol)

54. Ferroxamine (minus Fe3) secretion (to periplasm)
   feoxam-un [cytosol] + H+ [periplasm] → feoxam-un [periplasm] + H+ [cytosol]

55. Ferroxamine (minus Fe3) secretion (to extracellular)
   feoxam-un [periplasm] + H+ [periplasm] → H+ [cytosol] + feoxam-un [extraorganism]

56. Ferroxamine Fe3-loading reaction (spontaneous)
   Iron (Fe3+) + feoxam-un → Generic ferrioxamine-Fe-III  (extraorganism)

57. Ferroxamine reductase
   2 Generic ferrioxamine-Fe-III + Reduced riboflavin → 2 H+ + 2 feoxam-un + Riboflavin C17H20N4O6 + 2 Fe2+  (cytosol)

58. Ferroxidase, EC 1.16.3.1
   4 Fe2+ + 4 H+ + O2 → 2 H2O + 4 Iron (Fe3+)  (periplasm)

59. Iron (III) transport via ABC system (periplasm to cytoplasm), EC 3.6.3.30
   ATP C10H12N5O13P3 [cytosol] + Iron (Fe3+) [periplasm] + H2O [cytosol] → ADP C10H12N5O10P2 [cytosol] + H+ [cytosol] + Iron (Fe3+) [cytosol] + Phosphate [cytosol]

60. Hydrogen sulfide oxidation
   Hydrogen sulfide + 2 O2 → 2 H+ + Sulfate  (cytosol)

61. Mercury (Hg+2) ABC transporter (periplasm)
   ATP C10H12N5O13P3 [cytosol] + H2O [cytosol] + Mercury charged 2 Hg [cytosol] → ADP C10H12N5O10P2 [cytosol] + H+ [cytosol] + Phosphate [cytosol] + Mercury charged 2 Hg [periplasm]

62. Mercury (Hg+2) transport out via proton antiport (periplasm)
   H+ [periplasm] + Mercury charged 2 Hg [cytosol] → H+ [cytosol] + Mercury charged 2 Hg [periplasm]

63. Magnesium (+2) transport in via diffusion
   Magnesium [periplasm] → Magnesium [cytosol]

64. Magnesium (Mg+2) ABC transporter (ubtake, periplasm), EC 3.6.3.2
   ATP C10H12N5O13P3 [cytosol] + H2O [cytosol] + Magnesium [periplasm] → ADP C10H12N5O10P2 [cytosol] + H+ [cytosol] + Phosphate [cytosol] + Magnesium [cytosol]

65. Molybdate transport via ABC system (periplasm), EC 3.6.3.29
   ATP C10H12N5O13P3 [cytosol] + H2O [cytosol] + Molybdate [periplasm] → ADP C10H12N5O10P2 [cytosol] + Molybdate [cytosol] + H+ [cytosol] + Phosphate [cytosol]

66. Nitrious oxide transport (diffusion)
   Nitrous oxide [periplasm] ⇌ Nitrous oxide [cytosol]

67. Sodium proton antiporter (H:NA is 1.5) (periplasm)
   3 H+ [periplasm] + 2 Sodium [cytosol] → 3 H+ [cytosol] + 2 Sodium [periplasm]

68. Sodium proton antiporter (H:NA is 2) (periplasm)
   2 H+ [periplasm] + Sodium [cytosol] → 2 H+ [cytosol] + Sodium [periplasm]

69. Sodium transport out via proton antiport (cytoplasm to periplasm)
   H+ [periplasm] + Sodium [cytosol] → H+ [cytosol] + Sodium [periplasm]

70. Ammonia reversible transport (periplasm)
   Ammonium [periplasm] ⇌ Ammonium [cytosol]

71. NO transport (diffusion)
   Nitric oxide [periplasm] ⇌ Nitric oxide [cytosol]

72. O2 transport via diffusion (periplasm)
   O2 [periplasm] ⇌ O2 [cytosol]

73. SO2 transport via diffusion (periplasm)
   Sulfur dioxide [periplasm] ⇌ Sulfur dioxide [cytosol]

74. Sulfate transport via ABC system (periplasm), EC 3.6.3.25
   ATP C10H12N5O13P3 [cytosol] + H2O [cytosol] + Sulfate [periplasm] → ADP C10H12N5O10P2 [cytosol] + H+ [cytosol] + Sulfate [cytosol] + Phosphate [cytosol]

75. Thiosulfate transport via ABC system (periplasm), EC 3.6.3.25
   ATP C10H12N5O13P3 [cytosol] + H2O [cytosol] + Thiosulfate [periplasm] → ADP C10H12N5O10P2 [cytosol] + H+ [cytosol] + Phosphate [cytosol] + Thiosulfate [cytosol]

76. Cobalt (Co+2) ABC transporter (periplasm)
   ATP C10H12N5O13P3 [cytosol] + Co2+ [cytosol] + H2O [cytosol] → ADP C10H12N5O10P2 [cytosol] + H+ [cytosol] + Co2+ [periplasm] + Phosphate [cytosol]

77. Cobalt transport in via permease (no H+)
   Co2+ [periplasm] → Co2+ [cytosol]

78. Cobalt (Co+2) transport out via proton antiport (periplasm)
   Co2+ [cytosol] + H+ [periplasm] → H+ [cytosol] + Co2+ [periplasm]

79. Potassium ABC transporter (periplasm), EC 3.6.3.10, 3.6.3.12
   ATP C10H12N5O13P3 [cytosol] + H2O [cytosol] + Potassium [periplasm] → ADP C10H12N5O10P2 [cytosol] + H+ [cytosol] + Phosphate [cytosol] + Potassium [cytosol]

80. Potassium transport out via proton antiport (periplasm)
   H+ [periplasm] + Potassium [cytosol] → H+ [cytosol] + Potassium [periplasm]

81. Potassium transport in via proton symport (periplasm)
   H+ [periplasm] + Potassium [periplasm] → H+ [cytosol] + Potassium [cytosol]

82. Manganese (Mn+2) transport out via proton antiport (periplasm)
   H+ [periplasm] + Manganese [cytosol] → H+ [cytosol] + Manganese [periplasm]

83. Manganese transport in via permease (no H+)
   Manganese [periplasm] → Manganese [cytosol]

84. Nickle (Ni+2) ABC transporter (periplasm), EC 3.6.3.24
   ATP C10H12N5O13P3 [cytosol] + H2O [cytosol] + Nickel [cytosol] → ADP C10H12N5O10P2 [cytosol] + H+ [cytosol] + Phosphate [cytosol] + Nickel [periplasm]

85. Nickel (+2) transport in via permease (no H+)
   Nickel [periplasm] → Nickel [cytosol]

86. Nickle (Ni+2) transport out via proton antiport (periplasm)
   H+ [periplasm] + Nickel [cytosol] → H+ [cytosol] + Nickel [periplasm]

87. Nickel transport via ABC system (uptake, periplasm), EC 3.6.3.24
   ATP C10H12N5O13P3 [cytosol] + H2O [cytosol] + Nickel [periplasm] → ADP C10H12N5O10P2 [cytosol] + H+ [cytosol] + Phosphate [cytosol] + Nickel [cytosol]

88. Nitrite transport in via proton symport, reversible (periplasm)
   H+ [periplasm] + Nitrite [periplasm] ⇌ Nitrite [cytosol] + H+ [cytosol]

89. Nitrate transport in via nitrite antiport (periplasm)
   Nitrite [cytosol] + Nitrate [periplasm] → Nitrate [cytosol] + Nitrite [periplasm]

90. Zinc (Zn+2) ABC transporter, efflux (periplasm), EC 3.6.3.5
   ATP C10H12N5O13P3 [cytosol] + H2O [cytosol] + Zinc [cytosol] → ADP C10H12N5O10P2 [cytosol] + H+ [cytosol] + Phosphate [cytosol] + Zinc [periplasm]

91. Zinc transport in via permease (no H+)
   Zinc [periplasm] → Zinc [cytosol]

92. Zinc (Zn+2) transport out via proton antiport (periplasm)
   H+ [periplasm] + Zinc [cytosol] → H+ [cytosol] + Zinc [periplasm]

93. Zinc (Zn+2) transport via ABC system (periplasm), EC 3.6.3.5
   ATP C10H12N5O13P3 [cytosol] + H2O [cytosol] + Zinc [periplasm] → Zinc [cytosol] + ADP C10H12N5O10P2 [cytosol] + H+ [cytosol] + Phosphate [cytosol]

Subsystem: Inorganic Ion Transport and Metabolism